One subsystem of 1314.999 (emmamglass/PATHGENN), a genome-scale metabolic model of Streptococcus pyogenes: 9 reactions and 8 genes.
The model file names no subsystems; reactions are grouped by the subsystem or pathway that their identifiers have in BiGG, VMH, KEGG or MetaCyc, so a group may be only a fragment of its pathway.
Identifiers like spf:SpyM50923 are KEGG genes, often of other species, which seem to stand in for this genome's matching genes.

- H4MPT + L-Serine <-> 5,10-Methylenetetrahydromethanopterin + H2O + Glycine in the cytosol. 5,10-methylenetetrahydromethanopterin:glycine hydroxymethyltransferase (EC 2.1.2.-, 2.1.2.1), encoded by spf:SpyM50923.
- S-(Hydroxymethyl)glutathione + NAD <-> S-Formylglutathione + NADH + H+ in the cytosol. RXN-2962 (EC 1.-.-.-, 1.1.1.284), encoded by cac:CA_C3375.
- H2O + S-Formylglutathione <-> GSH + Formate + H+ in the cytosol. S-FORMYLGLUTATHIONE-HYDROLASE-RXN (EC 3.1.2.12), encoded by pgi:PG_0425.
- Glycerone-phosphate + Glyceraldehyde3-phosphate <-> D-fructose-1,6-bisphosphate in the cytosol. Fructose-Bisphosphate Aldolase, Putative (EC 4.1.2.13), encoded by spy:SPy_1889.
- H2O + D-fructose-1,6-bisphosphate <-> Phosphate + D-fructose-6-phosphate in the cytosol. Fructose-1,6-Bisphosphatase, Putative / D-Fructose-1,6-Bisphosphate 1-Phosphohydrolase, Putative / Fbpase, Putative (EC 3.1.3.11), encoded by sdq:SDSE167_0720.
- ATP + D-fructose-6-phosphate <-> ADP + H+ + D-fructose-1,6-bisphosphate in the cytosol. Phosphofructokinase (EC 2.7.1.11), encoded by spy:SPy_1283.
- 7,8-didemethyl-8-hydroxy-5-deazariboflavin + lactyl-(2)-diphospho-(5')-guanosine -> 10-[(2S,3S,4R)-5-{[(1S)-1-carboxylatoethyl phosphonato]oxy}-2,3,4-trihydroxypentyl]-8-hydroxy- 2,4-dioxo-2H,3H,4H,10H-pyrimido[4,5-b]quinolin-3-ide + H+ + GMP in the cytosol. (2S)-Lactyl-2-Diphospho-5'-Guanosine:7,8-Didemethyl-8-Hydroxy-5-Deazariboflavin Lactylphosphotransferase (EC 2.7.8.28), encoded by msj:MSSAC_0660.
- L-Glutamate + GTP + 10-[(2S,3S,4R)-5-{[(1S)-1-carboxylatoethyl phosphonato]oxy}-2,3,4-trihydroxypentyl]-8-hydroxy- 2,4-dioxo-2H,3H,4H,10H-pyrimido[4,5-b]quinolin-3-ide -> Coenzyme F420-1 + Phosphate + GDP + H+ in the cytosol. L-glutamate:coenzyme F420-0 ligase (GDP-forming) (EC 6.3.2.31), encoded by spz:M5005_Spy0443.
- Coenzyme F420-1 + L-Glutamate + GTP -> Coenzyme F420 + Phosphate + GDP + H+ in the cytosol. L-glutamate:coenzyme F420-1 ligase (GDP-forming) (EC 6.3.2.34), encoded by spz:M5005_Spy0443.

Genes: spf:SpyM50923, cac:CA_C3375, sdq:SDSE167_0720, spy:SPy_1283, pgi:PG_0425, spy:SPy_1889, msj:MSSAC_0660, spz:M5005_Spy0443

Subsystem: Methane metabolism